One subsystem of AGORA2 Lactococcus garvieae I113, a genome-scale metabolic model of Lactococcus garvieae I113, version 2.01: 7 reactions and 11 genes.
Reactions are grouped by the subsystem they have in other AGORA2 strains.

- 3,4-Dihydroxymandelaldehyde + H+ + NADH <=> 3,4-Dihydroxyphenylethyleneglycol + NAD+ in the cytoplasm. 3, 4-Dihydroxyphenylethyleneglycol:NAD+ Oxidoreductase (EC 1.1.1.1), encoded by C267_RS0105950 or C267_RS0108745 or WP_026063767.1.
- 3-Hydroxyphenylacetate + H+ + NADH + O2 => (3,4-dihydroxyphenyl)acetate + H2O + NAD+ in the cytoplasm. 3-Hydroxyphenylacetate,NADH:oxygen oxidoreductase (3-hydroxylating) (EC 1.14.13.3), encoded by C267_RS0109325.
- Maleylpyruvate <=> 3-Fumarylpyruvate in the cytoplasm. 3-Maleylpyruvate cis-trans-isomerase, encoded by WP_017369474.1.
- ATP + H+ + Protein tyrosine <=> Protein Tyrosine Phosphate + ADP in the cytoplasm. ATP:[protein]-L-tyrosine O-phosphotransferase (receptor-type), encoded by WP_017368889.1 or WP_017370215.1.
- 2-Oxoglutarate + L-tyrosine <=> 3-(4-hydroxyphenyl)pyruvate + L-glutamate in the cytoplasm. Tyrosine Transaminase (EC 2.6.1.1, 2.6.1.5, 2.6.1.57, 2.6.1.9), encoded by 1229517.3.103_21.peg or 1229517.3.279_21.peg.
- 2 3-(4-hydroxyphenyl)pyruvate + O2 => 2 4-hydroxyphenylacetate + 2 CO2 in the cytoplasm. 4-Hydroxyphenylpyruvate:oxygen oxidoreductase (decarboxylating), encoded by WP_017369344.1 or C267_RS0105090.
- 4-hydroxyphenylacetate + H+ + NADH + O2 => (3,4-dihydroxyphenyl)acetate + H2O + NAD+ in the cytoplasm. 4-hydroxyphenylacetate,nadh[c]:oxygen oxidoreductase (3-hydroxylating) (EC 1.14.13.3), encoded by C267_RS0109325.

Genes: C267_RS0105950, C267_RS0108745, WP_026063767.1, WP_017369344.1, C267_RS0105090, C267_RS0109325, WP_017369474.1, WP_017368889.1, WP_017370215.1, 1229517.3.103_21.peg, 1229517.3.279_21.peg

Subsystem: Tyrosine metabolism